AGORA2 Haemophilus haemolyticus M21127, a genome-scale metabolic model of Haemophilus haemolyticus M21127: subsystems with one or two reactions
Reactions are grouped by the subsystem they have in other AGORA2 strains.

Aminobenzoate degradation
- 4-hydroxybenzoate + H+ ⇌ CO2 + Phenol in the cytoplasm. 4 hydroxybenzoate carboxy lyase phenol forming, encoded by GGA_RS07835 or WP_032827896.1.
- anthranilate + ATP ⇌ N-Adenylylanthranilate + Diphosphate in the cytoplasm. ATP:anthranilate N-adenylyltransferase, encoded by GGA_RS00905.

Plant polysaccharide degradation
- Apigenin 7-O-beta-D-glucoside + UDP-apiose ⇌ Apigenin 7-O-[beta-D-apiosyl-(1->2)-beta-D-glucoside] + H+ + UDP in the cytoplasm. UDP-apiose:apigenin 7-O-beta-D-glucoside 2-O-beta-D-apiofuranosyltransferase, encoded by GGA_RS04815.

Steroid metabolism
- Acetyl-CoA + cortisol ⇌ CoA + Hydrocortisone acetate in the cytoplasm. Acetyl-CoA:cortisol O-acetyltransferase, encoded by WP_005632958.1.
- 3beta-hydroxyandrost-5-en-17-one 3-sulfate(1-) + H2O → 3beta-hydroxyandrost-5-en-17-one + H+ + sulfate in the cytoplasm. Steryl-Sulfatase (EC 3.1.6.2), encoded by GGA_RS04250.

Atrazine degradation
- Biuret + H2O ⇌ Allophanate + Ammonium in the cytoplasm. biuret amidohydrolase, encoded by GGA_RS08510 or WP_005633001.1.
- Biuret + H2O + H+ ⇌ CO2 + Ammonium + Urea in the cytoplasm. Biuret amidohydrolase, encoded by WP_005633001.1 or GGA_RS08510.

C5-branched dibasic acid metabolism
- (3S)-Citryl-CoA ⇌ Acetyl-CoA + H+ + Oxaloacetate in the cytoplasm. (3S)-citryl-CoA oxaloacetate-lyase (acetyl-CoA-forming), encoded by WP_032828090.1 or GGA_RS03550.

Toluene degradation
- 4-Methylmuconolactone ⇌ 3-Methylmuconolactone in the cytoplasm. 4-Carboxymethyl-4-methylbut-2-en-1,4-olide methylmutase, encoded by WP_005635996.1.

Nicotine degradation
- 2,3-Dimethylmalate ⇌ Propionate + Pyruvate in the cytoplasm. 2,3-Dimethylmalate pyruvate-lyase, encoded by WP_005634502.1.
- Methylitaconate ⇌ 2,3-Dimethylmaleate in the cytoplasm. Methylitaconate delta2-delta3-isomerase, encoded by WP_005634840.1.

Methane metabolism
- alpha,beta-Dihydroxyethyl-ThDP + formaldehyde ⇌ glycerone + H+ + Thiamine diphosphate in the cytoplasm. alpha,beta-Dihydroxyethyl-TPP:formaldehyde glycolaldehydetransferase, encoded by WP_005633573.1.
- formaldehyde + D-xylulose 5-phosphate(2-) ⇌ glycerone + Glyceraldehyde 3-phosphate in the cytoplasm. D-Xylulose-5-phosphate:formaldehyde glycolaldehydetransferase, encoded by WP_005633573.1.

Heme synthesis
- Fe2+ + Protoporphyrin → 2 H+ + Protoheme in the cytoplasm. Ferrochelatase, Cytosol, encoded by GGA_RS03515.

Squalene and cholesterol synthesis
- Farnesyl diphosphate ⇌ alpha-Farnesene + Diphosphate in the cytoplasm. (2E,6E)-farnesyl-diphosphate diphosphate-lyase(alpha-farnesene-forming), encoded by GGA_RS02445 or WP_005635405.1.

Histidine metabolism
- N-Formimidoyl-L-glutamate + H2O + H+ → Formamide + L-glutamate in the cytoplasm. formimidoylglutamase (EC 3.5.3.8), encoded by GGA_RS05400.
- H+ + L-histidine → CO2 + Histamine in the cytoplasm. Histidine Decarboxylase (EC 4.1.1.22, 4.1.1.28), encoded by WP_005635805.1 or GGA_RS01140.

Ascorbate and aldarate metabolism
- D-Galactarate → 5-Dehydro-4-deoxy-D-glucarate + H2O in the cytoplasm. galactarate dehydratase (EC 4.2.1.42), encoded by GGA_RS04920 or WP_005634376.1.
- L-gulono-1,4-lactone + H2O ⇌ L-gulonate + H+ in the cytoplasm. L-Gulono-1,4-lactone lactonohydrolase, encoded by WP_005633974.1.

tRNA Charging
- ATP + L-glutamate + tRNA (Glu) → AMP + L-Glutamyl-tRNA(Glu) + Diphosphate in the cytoplasm. Glutamyl-tRNA synthetase (EC 6.1.1.17), encoded by GGA_RS03145.

Nitrogen metabolism
- H2O + NAD+ + Ammonium ⇌ 2 H+ + Hydroxylamine + NADH in the cytoplasm. NADH:hydroxylamine oxidoreductase, encoded by GGA_RS00160 or WP_005636095.1.
- Menaquinol 8 [cytoplasm] + 2 Nitric oxide [periplasm] ⇌ H2O [periplasm] + Menaquinone 8 [cytoplasm] + Nitrous oxide [periplasm]. Nitrous-oxide:(acceptor) oxidoreductase (NO-forming), periplasmatic, no gene assigned.

Sphingolipid metabolism
- H2O + sphingomyelin betaine → choline phosphate(1-) + N-acylsphingosine + H+ in the cytoplasm. Sphingomyelin Phosphodiesterase (EC 3.1.4.12), encoded by WP_005635324.1 or GGA_RS02575.

Histone phosphorylation
- Protein serine ⇌ [Protein]-D-serine in the cytoplasm. [Protein]-L-serine epimerase, encoded by GGA_RS03720 or WP_005634927.1.

Limonene and pinene degradation
- cis-2-Methyl-5-isopropylhexa-2,5-dienal + H2O + NAD+ ⇌ cis-2-Methyl-5-isopropylhexa-2,5-dienoic acid + 2 H+ + NADH in the cytoplasm. cis-2-Methyl-5-isopropylhexa-2,5-dienal dehydrogenase, encoded by GGA_RS00195 or GGA_RS04285 or WP_005634647.1 or WP_005636081.1.
- H2O + NAD+ + trans-2-Methyl-5-isopropylhexa-2,5-dienal ⇌ 2 H+ + NADH + trans-2-Methyl-5-isopropylhexa-2,5-dienoic acid in the cytoplasm. trans-2-Methyl-5-isopropylhexa-2,5-dienal dehydrogenase, encoded by WP_005636081.1 or WP_005634647.1 or GGA_RS00195 or GGA_RS04285.

Naphthalene degradation
- 2-Methylnaphthalene + Fumarate → Naphthyl-2-methyl-succinic acid in the cytoplasm. Spore photoproduct lyase (EC 4.1.99.-), encoded by WP_005635724.1.

Cyanoamino acid metabolism
- (Z)-Phenylacetaldehyde oxime ⇌ Benzyl cyanide + H2O in the cytoplasm. (Z)-phenylacetaldehyde-oxime hydro-lyase, encoded by WP_005633735.1 or GGA_RS06690.

Oxidative phosphorylation
- H2O + Diphosphate → H+ + 2 phosphate in the cytoplasm. Inorganic Diphosphatase (EC 3.6.1.1), encoded by DQN30_RS04955 or GGA_RS05820.

Lipoate metabolism
- ATP + Lipoate ⇌ lipoyl-AMP(1-) + Diphosphate in the cytoplasm. RE1944 (EC 2.3.1.65), encoded by GGA_RS04720.

Selenoamino acid metabolism
- ATP + H2O + Selenide → AMP + phosphate + Selenophosphate in the cytoplasm. Selenophosphate Synthase (EC 2.7.9.3), encoded by GGA_RS02425 or WP_005633166.1 or WP_005633287.1 or GGA_RS07845.

Taurine and hypotaurine metabolism
- H2O + Hypotaurine + NAD+ ⇌ H+ + NADH + Taurine in the cytoplasm. Hypotaurine:NAD+ Oxidoreductase, encoded by WP_005633390.1.
- L-arginine + Taurine ⇌ Ornithine + Taurocyamine in the cytoplasm. L-arginine:taurine amidinotransferase, encoded by WP_005635758.1 or GGA_RS01280.

Unassigned
- ATP + D-glycerate → 3-Phospho-D-glycerate + ADP + H+ in the cytoplasm. ATP:(R)-Glycerate 3-Phosphotransferase Ec:2.7.1.31, encoded by WP_005633991.1 or GGA_RS05985.

CoA catabolism
- N-[(R)-pantothenoyl]-L-cysteinate + ATP ⇌ N-((R)-4-Phosphopantothenoyl)-L-cysteine + ADP + H+ in the cytoplasm. ATP:Pantothenate 4-Phosphotransferase (EC 2.7.1.33), encoded by GGA_RS01965.